One subsystem of Lactobacillus delbrueckii subsp. bulgaricus ATCC BAA-365 (Tjmoutinho/Lactobacillus), a genome-scale metabolic model of Lactobacillus delbrueckii subsp. bulgaricus: 7 reactions and 5 genes.
The model file names no subsystems; reactions are grouped by the subsystem or pathway that their identifiers have in BiGG, VMH, KEGG or MetaCyc, so a group may be only a fragment of its pathway.

- H2O + NAD + 3-Methylsalicylaldehyde <=> NADH + 2 H+ + 3-Methylsalicylate in the cytosol. rxn04723 (EC 1.2.1.-), encoded by 321956_._7_._peg_._1227.
- NAD + (2-Naphthyl)methanol <=> NADH + H+ + 2-Naphthaldehyde in the cytosol. (2-naphthyl)methanol:NAD+ oxidoreductase (EC 1.1.1.1), encoded by 321956_._7_._peg_._1556 or 321956_._7_._peg_._828 or 321956_._7_._peg_._829 or 321956_._7_._peg_._830.
- H2O + NAD + 2-Naphthaldehyde <=> NADH + 2 H+ + 2-Naphthoic acid in the cytosol. rxn04737 (EC 1.2.1.-), encoded by 321956_._7_._peg_._1227.
- H2O + NAD + Salicylaldehyde <=> NADH + 2 H+ + SALC in the cytosol. salicylaldehyde:NAD+ oxidoreductase (EC 1.2.1.-, 1.2.1.65), encoded by 321956_._7_._peg_._1227.
- NAD + 1-Naphthalenemethanol <=> NADH + H+ + 1-Naphthaldehyde in the cytosol. 1-hydroxymethylnaphthalene:NAD+ oxidoreductase (EC 1.1.1.1), encoded by 321956_._7_._peg_._1556 or 321956_._7_._peg_._828 or 321956_._7_._peg_._829 or 321956_._7_._peg_._830.
- H2O + NAD + 1-Naphthaldehyde <=> NADH + 2 H+ + 1-Naphthoic acid in the cytosol. rxn04727 (EC 1.2.1.-), encoded by 321956_._7_._peg_._1227.
- H2O + NAD + 4-Hydroxymethylsalicylaldehyde <=> NADH + 2 H+ + 4-Hydroxymethylsalicylate in the cytosol. rxn04744 (EC 1.2.1.-), encoded by 321956_._7_._peg_._1227.

Subsystem: Naphthalene degradation